One subsystem of AGORA 1.03 Cellulosilyticum lentocellum DSM 5427, a genome-scale metabolic model of Cellulosilyticum lentocellum DSM 5427: 160 reactions and 140 genes (part 2 of 2).

- Hydrogen [cytosol] ⇌ Hydrogen [extracellular space]. hydrogen transport, no gene assigned.
- ATP [cytosol] + H2O [cytosol] + Protoheme [extracellular space] → ADP [cytosol] + H+ [cytosol] + Protoheme [cytosol] + phosphate [cytosol]. Heme transport via ABC system (EC 3.6.3.41), encoded by unknown gene.
- ATP [cytosol] + H2O [cytosol] + hexanesulfonate [extracellular space] → ADP [cytosol] + H+ [cytosol] + hexanesulfonate [cytosol] + phosphate [cytosol]. hexanesulfonate transport via ABC system, encoded by g.2732.peg.2540 and g.2732.peg.2379 and g.2732.peg.1207.
- ATP [cytosol] + H2O [cytosol] + Hg2+ [cytosol] → ADP [cytosol] + H+ [cytosol] + Hg2+ [extracellular space] + phosphate [cytosol]. Mercury (Hg+2) ABC transporter, encoded by g.2732.peg.1639.
- H+ [extracellular space] + L-histidine [extracellular space] ⇌ H+ [cytosol] + L-histidine [cytosol]. L-histidine reversible transport via proton symport, no gene assigned.
- Hypoxanthine [extracellular space] ⇌ Hypoxanthine [cytosol]. Hypoxanthine Transport, encoded by g.2732.peg.3212 or g.2732.peg.293.
- ATP [cytosol] + H2O [cytosol] + L-isoleucine [extracellular space] → ADP [cytosol] + H+ [cytosol] + L-isoleucine [cytosol] + phosphate [cytosol]. L-isoleucine transport via ABC system, encoded by (g.2732.peg.2065 or g.2732.peg.2137) or (g.2732.peg.2659 or g.2732.peg.2633) or (g.2732.peg.2192 or g.2732.peg.2417) or (g.2732.peg.2867 or g.2732.peg.2773) or (g.2732.peg.2011 or g.2732.peg.2071).
- H+ [extracellular space] + L-isoleucine [extracellular space] ⇌ H+ [cytosol] + L-isoleucine [cytosol]. L-isoleucine reversible transport via proton symport, encoded by g.2732.peg.3317.
- ATP [cytosol] + H2O [cytosol] + Isethionic acid [extracellular space] → ADP [cytosol] + H+ [cytosol] + Isethionic acid [cytosol] + phosphate [cytosol]. isethionate transport via ABC system, encoded by g.2732.peg.1207 and g.2732.peg.2379 and g.2732.peg.2540.
- H+ [extracellular space] + potassium [cytosol] ⇌ H+ [cytosol] + potassium [extracellular space]. potassium proton antiporter, encoded by (g.2732.peg.3497 or g.2732.peg.524) or g.2732.peg.917 or (g.2732.peg.177 or g.2732.peg.3159).
- ATP [cytosol] + H2O [cytosol] + Lactose [extracellular space] → ADP [cytosol] + H+ [cytosol] + Lactose [cytosol] + phosphate [cytosol]. lactose transport via ABC system (import), no gene assigned.
- L-cysteate(1-) [extracellular space] + ATP [cytosol] + H2O [cytosol] → L-cysteate(1-) [cytosol] + ADP [cytosol] + H+ [cytosol] + phosphate [cytosol]. L-cysteate transport via ABC system, encoded by g.2732.peg.2540 and g.2732.peg.2379 and g.2732.peg.1207.
- ATP [cytosol] + H2O [cytosol] + L-leucine [extracellular space] → ADP [cytosol] + H+ [cytosol] + L-leucine [cytosol] + phosphate [cytosol]. L-leucine transport via ABC system, encoded by (g.2732.peg.2137 or g.2732.peg.2065) or (g.2732.peg.2633 or g.2732.peg.2659) or (g.2732.peg.2417 or g.2732.peg.2192) or (g.2732.peg.2773 or g.2732.peg.2867) or (g.2732.peg.2071 or g.2732.peg.2011).
- H+ [extracellular space] + L-leucine [extracellular space] ⇌ H+ [cytosol] + L-leucine [cytosol]. L-leucine reversible transport via proton symport, encoded by g.2732.peg.3317.
- H+ [extracellular space] + (S)-lactate [extracellular space] ⇌ H+ [cytosol] + (S)-lactate [cytosol]. L-Lactate Reversible Transport via Proton Symport, no gene assigned.
- ATP [cytosol] + H2O [cytosol] + Maltohexaose [extracellular space] → ADP [cytosol] + H+ [cytosol] + Maltohexaose [cytosol] + phosphate [cytosol]. maltohexaose transport via ABC system, encoded by (g.2732.peg.369 or g.2732.peg.871 or g.2732.peg.152 or g.2732.peg.2466 or g.2732.peg.2506) or (g.2732.peg.110 or g.2732.peg.2568 or g.2732.peg.20 or g.2732.peg.2536 or g.2732.peg.845 or g.2732.peg.44) or (g.2732.peg.3206 or g.2732.peg.2956 or g.2732.peg.649 or g.2732.peg.87).
- ATP [cytosol] + H2O [cytosol] + maltotriose [extracellular space] → ADP [cytosol] + H+ [cytosol] + maltotriose [cytosol] + phosphate [cytosol]. Maltotriose transport via ABC system (EC 3.6.3), encoded by unknown gene and (g.2732.peg.3206 or g.2732.peg.2956 or g.2732.peg.87 or g.2732.peg.649) and (g.2732.peg.2466 or g.2732.peg.2506 or g.2732.peg.152 or g.2732.peg.369 or g.2732.peg.871) and (g.2732.peg.2536 or g.2732.peg.110 or g.2732.peg.2568 or g.2732.peg.20 or g.2732.peg.44 or g.2732.peg.845).
- ATP [cytosol] + H2O [cytosol] + Maltose [extracellular space] → ADP [cytosol] + H+ [cytosol] + Maltose [cytosol] + phosphate [cytosol]. maltose transport via ABC system (EC 3.6.3.19), encoded by (unknown gene and (g.2732.peg.708 or g.2732.peg.923 or g.2732.peg.376) and (g.2732.peg.3299 or g.2732.peg.961)) or g.2732.peg.863 or ((g.2732.peg.845 or g.2732.peg.44 or g.2732.peg.110 or g.2732.peg.2568 or g.2732.peg.20 or g.2732.peg.2536) and (g.2732.peg.871 or g.2732.peg.369 or g.2732.peg.152 or g.2732.peg.2466 or g.2732.peg.2506) and (g.2732.peg.649 or g.2732.peg.87 or g.2732.peg.3206 or g.2732.peg.2956)).
- Maltose [extracellular space] + Phosphoenolpyruvate [cytosol] → Maltose 6-phosphate [cytosol] + pyruvate [cytosol]. maltose transport via PEP:Pyr PTS, encoded by g.2732.peg.2558 and g.2732.peg.2558 and g.2732.peg.2739 and g.2732.peg.2426.
- D-Mannose [extracellular space] + Phosphoenolpyruvate [cytosol] → D-Mannose 6-phosphate [cytosol] + pyruvate [cytosol]. D-mannose transport via PEP:Pyr PTS, encoded by unknown gene and g.2732.peg.2426 and unknown gene and g.2732.peg.2739 and unknown gene.
- H+ [extracellular space] + Melibiose [extracellular space] ⇌ H+ [cytosol] + Melibiose [cytosol]. Melibiose transport in via symport, reversible, encoded by g.2732.peg.2372.
- ATP [cytosol] + H2O [cytosol] + L-methionyl-L-alanine [extracellular space] → ADP [cytosol] + H+ [cytosol] + L-methionyl-L-alanine [cytosol] + phosphate [cytosol]. L-methionyl-L-alanine transport via ABC system, encoded by (g.2732.peg.3909 or g.2732.peg.1976 or g.2732.peg.3940) or (g.2732.peg.1499 or g.2732.peg.3306) or (g.2732.peg.3245 or g.2732.peg.3007 or g.2732.peg.1100) or g.2732.peg.3278 or (g.2732.peg.1330 or g.2732.peg.3629).
- ATP [cytosol] + H2O [cytosol] + D-Methionine [extracellular space] → ADP [cytosol] + H+ [cytosol] + D-Methionine [cytosol] + phosphate [cytosol]. D-methionine transport via ABC system, encoded by unknown gene and (g.2732.peg.3297 or g.2732.peg.1760 or g.2732.peg.142) and (g.2732.peg.1888 or g.2732.peg.3224 or g.2732.peg.824).
- ATP [cytosol] + H2O [cytosol] + L-Methionine Sulfoxide [extracellular space] → ADP [cytosol] + H+ [cytosol] + L-Methionine Sulfoxide [cytosol] + phosphate [cytosol]. L-methionine S-oxide transport via ABC system, encoded by (g.2732.peg.824 or g.2732.peg.3224 or g.2732.peg.1888) and (g.2732.peg.1760 or g.2732.peg.142 or g.2732.peg.3297) and unknown gene.
- L-Methionine Sulfoxide + Reduced thioredoxin ⇌ H2O + L-methionine + Oxidized thioredoxin in the cytosol. L-methionine-S-oxide reductase, reversible, encoded by g.2732.peg.3876.
- H+ [extracellular space] + L-methionine [extracellular space] ⇌ H+ [cytosol] + L-methionine [cytosol]. L-methionine reversible transport via proton symport, no gene assigned.
- ATP [cytosol] + H2O [cytosol] + L-methionine-R-sulfoxide [extracellular space] → ADP [cytosol] + H+ [cytosol] + L-methionine-R-sulfoxide [cytosol] + phosphate [cytosol]. L-methionine R-oxide transport via ABC system, encoded by (g.2732.peg.824 or g.2732.peg.3224 or g.2732.peg.1888) and (g.2732.peg.142 or g.2732.peg.1760 or g.2732.peg.3297) and unknown gene.
- ATP [cytosol] + H2O [cytosol] + L-methionine [extracellular space] → ADP [cytosol] + H+ [cytosol] + L-methionine [cytosol] + phosphate [cytosol]. L-methionine transport via ABC system, encoded by unknown gene and (g.2732.peg.1888 or g.2732.peg.3224 or g.2732.peg.824) and (g.2732.peg.3297 or g.2732.peg.142 or g.2732.peg.1760).
- Menaquinone 8 [cytosol] ⇌ Menaquinone 8 [extracellular space]. Menaquinone Secretion/ Uptake (Menaquinone 8), no gene assigned.
- D-Mannitol [extracellular space] + Phosphoenolpyruvate [cytosol] → D-Mannitol 1-phosphate [cytosol] + pyruvate [cytosol]. mannitol transport via PEP:Pyr PTS, encoded by unknown genes and g.2732.peg.2739 and unknown gene and g.2732.peg.2426.
- H+ [extracellular space] + Mn2+ [extracellular space] → H+ [cytosol] + Mn2+ [cytosol]. manganese transport in via proton symport, encoded by unknown gene.
- ATP [cytosol] + H2O [cytosol] + Molybdate [extracellular space] → ADP [cytosol] + H+ [cytosol] + Molybdate [cytosol] + phosphate [cytosol]. molybdate transport via ABC system (EC 3.6.3.29), encoded by g.2732.peg.2222.
- ATP [cytosol] + H2O [cytosol] + 3-(n-Morpholino)Propanesulfonic Acid [extracellular space] → ADP [cytosol] + H+ [cytosol] + 3-(n-Morpholino)Propanesulfonic Acid [cytosol] + phosphate [cytosol]. MOPS transport via ABC system, encoded by g.2732.peg.2379 and g.2732.peg.1207 and g.2732.peg.2540.
- ATP [cytosol] + H2O [cytosol] + methanesulfonate [extracellular space] → ADP [cytosol] + H+ [cytosol] + methanesulfonate [cytosol] + phosphate [cytosol]. methanesulfonate transport via ABC system (periplasm), encoded by g.2732.peg.2540 and g.2732.peg.1207 and g.2732.peg.2379.
- Nitrogen [extracellular space] ⇌ Nitrogen [cytosol]. Nitrogen transport, diffusion, no gene assigned.
- H+ [cytosol] + Nicotinate [cytosol] ⇌ H+ [extracellular space] + Nicotinate [extracellular space]. Nicotinic acid transport by proton symport reversible, no gene assigned.
- H+ [extracellular space] + Sodium [cytosol] ⇌ H+ [cytosol] + Sodium [extracellular space]. Sodium Proton Antiporter (H:Na Is 1:1), encoded by g.2732.peg.1698 or (g.2732.peg.1698 and unknown gene).
- Ammonium [extracellular space] ⇌ Ammonium [cytosol]. Transport of Ammonium ion, encoded by g.2732.peg.1368 or g.2732.peg.2916 or g.2732.peg.3343.
- NMN [extracellular space] → NMN [cytosol]. NMN permease, encoded by g.2732.peg.686.
- O2 [extracellular space] ⇌ O2 [cytosol]. O2 Transport (Diffusion), encoded by unknown gene.
- H+ [extracellular space] + octadecanoate (n-C18:0) [extracellular space] → H+ [cytosol] + octadecanoate (n-C18:0) [cytosol]. Octadecanoate transport via proton symport, encoded by unknown gene.
- ATP [cytosol] + H2O [cytosol] + Lead [cytosol] → ADP [cytosol] + H+ [cytosol] + Lead [extracellular space] + phosphate [cytosol]. Lead (Pb+2) ABC transporter, encoded by g.2732.peg.1639.
- H+ [extracellular space] + L-phenylalanine [extracellular space] ⇌ H+ [cytosol] + L-phenylalanine [cytosol]. L-phenylalanine reversible transport via proton symport, no gene assigned.
- ATP [cytosol] + H2O [cytosol] + phosphate [extracellular space] → ADP [cytosol] + H+ [cytosol] + 2 phosphate [cytosol]. phosphate transport via ABC system (EC 3.6.3.27), encoded by g.2732.peg.1528 and g.2732.peg.1151 and g.2732.peg.1114 and (g.2732.peg.1915 or g.2732.peg.1802).
- 3 Sodium [extracellular space] + phosphate [extracellular space] → 3 Sodium [cytosol] + phosphate [cytosol]. PIt7ir, encoded by g.2732.peg.1030 or g.2732.peg.1812.
- propionate [cytosol] → propionate [extracellular space]. propionate transporter, irreversible, no gene assigned.
- ATP [cytosol] + H2O [cytosol] + L-proline [extracellular space] → ADP [cytosol] + H+ [cytosol] + phosphate [cytosol] + L-proline [cytosol]. L-proline transport via ABC system, encoded by g.2732.peg.3905.
- Sodium [extracellular space] + L-proline [extracellular space] ⇌ Sodium [cytosol] + L-proline [cytosol]. proline transporter, encoded by g.2732.peg.155.
- ATP [cytosol] + H2O [cytosol] + Putrescine [extracellular space] → ADP [cytosol] + H+ [cytosol] + phosphate [cytosol] + Putrescine [cytosol]. Putrescine-ABC transport (EC 3.6.3.31), encoded by (g.2732.peg.1617 or g.2732.peg.1904) and g.2732.peg.1582 and g.2732.peg.1756 and unknown genes and g.2732.peg.1351.
- ATP [cytosol] + H2O [cytosol] + Pyridoxamine [extracellular space] → ADP [cytosol] + H+ [cytosol] + phosphate [cytosol] + Pyridoxamine [cytosol]. Pyridoxamine transport via ECF transporter, no gene assigned.
- ATP [cytosol] + H2O [cytosol] + Pyridoxine [extracellular space] → ADP [cytosol] + H+ [cytosol] + phosphate [cytosol] + Pyridoxine [cytosol]. Pyridoxine transport via ECF transporter, no gene assigned.
- ATP [cytosol] + H2O [cytosol] + Pyridoxal [extracellular space] → ADP [cytosol] + H+ [cytosol] + phosphate [cytosol] + Pyridoxal [cytosol]. Pyridoxal transport via ECF transporter, no gene assigned.
- ATP [cytosol] + H2O [cytosol] + Ubiquinone-8 [extracellular space] → ADP [cytosol] + H+ [cytosol] + phosphate [cytosol] + Ubiquinone-8 [cytosol]. Ubiquinone-8 uptake via ABC transporter, no gene assigned.
- H+ [extracellular space] + Riboflavin [extracellular space] ⇌ H+ [cytosol] + Riboflavin [cytosol]. riboflavin transport in via proton symport reversible, encoded by g.2732.peg.201.
- Phosphoenolpyruvate [cytosol] + Salicin [extracellular space] → pyruvate [cytosol] + Salicin 6-phosphate [cytosol]. salicin transport via PEP:Pyr PTS, encoded by g.2732.peg.590 and g.2732.peg.590 and g.2732.peg.2739 and g.2732.peg.590 and g.2732.peg.2426.
- Phosphoenolpyruvate [cytosol] + D-glucitol [extracellular space] → pyruvate [cytosol] + D-Sorbitol 6-phosphate [cytosol]. D sorbitol transport via PEPPyr PTS, encoded by g.2732.peg.2426 and unknown genes and g.2732.peg.2739.
- H+ [extracellular space] + L-serine [extracellular space] ⇌ H+ [cytosol] + L-serine [cytosol]. L-serine reversible transport via proton symport, no gene assigned.
- ATP [cytosol] + H2O [cytosol] + Siroheme [extracellular space] → ADP [cytosol] + H+ [cytosol] + phosphate [cytosol] + Siroheme [cytosol]. Siroheme transport via ABC system, no gene assigned.
- H+ [extracellular space] + sulfate [extracellular space] ⇌ H+ [cytosol] + sulfate [cytosol]. sulfate transport in via proton symport, encoded by g.2732.peg.1794.
- ATP [cytosol] + H2O [cytosol] + Spermidine [extracellular space] → ADP [cytosol] + H+ [cytosol] + phosphate [cytosol] + Spermidine [cytosol]. spermidine transport via ABC system (EC 3.6.3.31), encoded by g.2732.peg.1351 and unknown genes and g.2732.peg.1756 and g.2732.peg.1582 and (g.2732.peg.1904 or g.2732.peg.1617).
- Phosphoenolpyruvate [cytosol] + Sucrose [extracellular space] → pyruvate [cytosol] + Sucrose 6-phosphate [cytosol]. sucrose transport via PEP:Pyr PTS, encoded by g.2732.peg.2426 and g.2732.peg.2739 and g.2732.peg.2236 and g.2732.peg.2236.
- ATP [cytosol] + H2O [cytosol] + sulfoacetate [extracellular space] → ADP [cytosol] + H+ [cytosol] + phosphate [cytosol] + sulfoacetate [cytosol]. sulfoacetate transport via ABC system, encoded by g.2732.peg.2540 and g.2732.peg.2379 and g.2732.peg.1207.
- ATP [cytosol] + H2O [cytosol] + sulfate [extracellular space] → ADP [cytosol] + H+ [cytosol] + phosphate [cytosol] + sulfate [cytosol]. sulfate transport via ABC system (EC 3.6.3.25), encoded by g.2732.peg.2816 and g.2732.peg.2642 and g.2732.peg.2367 and g.2732.peg.2898.
- ATP [cytosol] + H2O [cytosol] + Taurine [extracellular space] → ADP [cytosol] + H+ [cytosol] + phosphate [cytosol] + Taurine [cytosol]. taurine transport via ABC system (EC 3.6.3.36), encoded by g.2732.peg.1207 and g.2732.peg.2379 and g.2732.peg.2540.
- H+ [cytosol] + Thiamin [extracellular space] ⇌ H+ [extracellular space] + Thiamin [cytosol]. Thiamine Transport in via Proton Antiport, encoded by unknown gene.
- H+ [extracellular space] + L-threonine [extracellular space] ⇌ H+ [cytosol] + L-threonine [cytosol]. L-threonine reversible transport via proton symport, no gene assigned.
- Phosphoenolpyruvate [cytosol] + Trehalose [extracellular space] → pyruvate [cytosol] + alpha,alpha-Trehalose 6-phosphate [cytosol]. trehalose transport via PEP:Pyr PTS (EC 2.7.1.69), encoded by g.2732.peg.2739 and g.2732.peg.3867 and g.2732.peg.2426 and g.2732.peg.3867.
- ATP [cytosol] + H2O [cytosol] + thiosulfate(2-) [extracellular space] → ADP [cytosol] + H+ [cytosol] + phosphate [cytosol] + thiosulfate(2-) [cytosol]. thiosulfate transport via ABC system (EC 3.6.3.25), encoded by g.2732.peg.2367 or g.2732.peg.2816.
- H+ [extracellular space] + L-tyrosine [extracellular space] ⇌ H+ [cytosol] + L-tyrosine [cytosol]. L-tyrosine reversible transport via proton symport, no gene assigned.
- H+ [extracellular space] + uracil [extracellular space] → H+ [cytosol] + uracil [cytosol]. uracil transport in via proton symport, encoded by g.2732.peg.1795.
- ATP [cytosol] + H2O [cytosol] + L-valine [extracellular space] → ADP [cytosol] + H+ [cytosol] + phosphate [cytosol] + L-valine [cytosol]. L-valine transport via ABC system, encoded by (g.2732.peg.2137 or g.2732.peg.2065) or (g.2732.peg.2633 or g.2732.peg.2659) or (g.2732.peg.2192 or g.2732.peg.2417) or (g.2732.peg.2773 or g.2732.peg.2867) or (g.2732.peg.2071 or g.2732.peg.2011).
- H+ [extracellular space] + L-valine [extracellular space] ⇌ H+ [cytosol] + L-valine [cytosol]. L-valine reversible transport via proton symport, encoded by g.2732.peg.3317.
- H+ [extracellular space] + Xanthine [extracellular space] → H+ [cytosol] + Xanthine [cytosol]. xanthine transport in via proton symport, encoded by g.2732.peg.407.
- ATP [cytosol] + H2O [cytosol] + aldehydo-D-xylose [extracellular space] → ADP [cytosol] + H+ [cytosol] + phosphate [cytosol] + aldehydo-D-xylose [cytosol]. D-xylose transport via ABC system, encoded by g.2732.peg.1079 and unknown genes.
- ATP [cytosol] + H2O [cytosol] + Zinc [extracellular space] → ADP [cytosol] + H+ [cytosol] + phosphate [cytosol] + Zinc [cytosol]. zinc transport via ABC system (EC 3.6.3.5), encoded by g.2732.peg.178 and g.2732.peg.388 and g.2732.peg.537.
- L-glutamate(1-) [extracellular space] + Sodium [extracellular space] → L-glutamate(1-) [cytosol] + Sodium [cytosol]. Major Facilitator (Mfs) Tcdb:2.A.18.6.3, encoded by g.2732.peg.1205 or g.2732.peg.1113 or g.2732.peg.2949.
- Chloride [extracellular space] ⇌ Chloride [cytosol]. Major Facilitator(MFS) TCDB:2.A.1.14.6, encoded by unknown gene.
- Co2+ [cytosol] ⇌ Co2+ [extracellular space]. cobalt transport in/out via permease (no H+), encoded by g.2732.peg.2664.
- ATP [cytosol] + Co2+ [extracellular space] + H2O [cytosol] → ADP [cytosol] + Co2+ [cytosol] + H+ [cytosol] + phosphate [cytosol]. Cobalt transport via ABC system, no gene assigned.
- ATP [cytosol] + Cu2+ [extracellular space] + H2O [cytosol] → ADP [cytosol] + Cu2+ [cytosol] + H+ [cytosol] + phosphate [cytosol]. Copper transport via ABC system (EC 3.6.3.4), encoded by g.2732.peg.1639.
- ATP [cytosol] + Cu2+ [cytosol] + H2O [cytosol] → ADP [cytosol] + Cu2+ [extracellular space] + H+ [cytosol] + phosphate [cytosol]. Copper export via ATPase (EC 3.6.3, 3.6.3.4), encoded by g.2732.peg.1639.
- ATP [cytosol] + H2O [cytosol] + magnesium [extracellular space] → ADP [cytosol] + H+ [cytosol] + magnesium [cytosol] + phosphate [cytosol]. magnesium transport via ABC system (EC 3.6.3.2), encoded by unknown gene.
- magnesium [cytosol] ⇌ magnesium [extracellular space]. magnesium transport in/out via permease (no H+), encoded by g.2732.peg.1549 or g.2732.peg.2664.
- ATP [cytosol] + H2O [cytosol] + D-ribose [cytosol] → ADP [cytosol] + H+ [cytosol] + phosphate [cytosol] + D-ribose [extracellular space]. D-ribose transport out via ABC system, encoded by unknown gene and (g.2732.peg.1766 or g.2732.peg.2023 or g.2732.peg.2770 or g.2732.peg.2938) and unknown gene and g.2732.peg.2205.
- ATP [cytosol] + H2O [cytosol] + D-ribose [extracellular space] → ADP [cytosol] + H+ [cytosol] + phosphate [cytosol] + D-ribose [cytosol]. D-ribose transport via ABC system (EC 3.6.3.17), encoded by unknown gene and (g.2732.peg.2938 or g.2732.peg.2770 or g.2732.peg.2023 or g.2732.peg.1766) and unknown gene and g.2732.peg.2205.

Subsystem: Transport, extracellular